AGORA2 Salmonella enterica subsp enterica serovar Paratyphi A str ATCC 9150: Vitamin B6 metabolism
Organism: Salmonella enterica subsp enterica serovar Paratyphi A str ATCC 9150
15 reactions and 21 genes.

1. Erythrose 4-phosphate dehydrogenase, EC 1.2.1.72
   D-Erythrose 4-phosphate + H2O + NAD+ <=> 4-Phospho-D-erythronate + 2 H+ + NADH  (cytosol)
   Genes: SEEPA511_RS11180 or (WP_000218331.1 or SEEPA511_RS03925)

2. Erythronate 4-phosphate (4per) dehydrogenase, EC 1.1.1.290
   4-Phospho-D-erythronate + NAD+ <=> H+ + NADH + 2-Oxo-3-hydroxy-4-phosphobutanoate  (cytosol)
   Genes: 295319.3.2092_3.peg

3. O-Phospho-4-hydroxy-L-threonine:2-oxoglutarate aminotransferase, EC 2.6.1.52
   L-glutamate + 2-Oxo-3-hydroxy-4-phosphobutanoate <=> 2-Oxoglutarate + O-Phospho-4-hydroxy-L-threonine  (cytosol)
   Genes: 295319.3.1322.peg

4. 4-Hydroxy-L-threonine synthase, EC 4.2.3.1
   H2O + O-Phospho-4-hydroxy-L-threonine => 4-Hydroxy-L-threonine + phosphate  (cytosol)
   Genes: SEEPA511_RS19300 or WP_000781098.1

5. NAD-dependent threonine 4-phosphate dehydrogenase, EC 1.1.1.262
   NAD+ + O-Phospho-4-hydroxy-L-threonine <=> 2-Amino-3-oxo-4-phosphonooxybutyrate + H+ + NADH  (cytosol)
   Genes: 295319.3.147_6.peg

6. 4-hydroxythreonine-4-phosphate dehydrogenase, EC 1.1.1.262
   2-Amino-3-oxo-4-phosphonooxybutyrate + H+ => 3-Amino-2-oxopropyl phosphate + CO2  (cytosol)
   Genes: SEEPA511_RS18860 or SEEPA511_RS18465

7. pyridoxine 5-phosphate synthase, EC 2.6.99.2
   3-Amino-2-oxopropyl phosphate + 1-deoxy-D-xylulose 5-phosphate => 2 H2O + H+ + Pyridoxine 5-phosphate + phosphate  (cytosol)
   Genes: 295319.3.13.peg

8. Pyridoxine 5-Phosphate Oxidase, EC 1.4.3.5
   O2 + Pyridoxine 5-phosphate => Hydrogen peroxide + Pyridoxal 5-phosphate  (cytosol)
   Genes: 295319.3.1440.peg

9. Pyridoxal 5-Phosphate Phosphatase, EC 3.1.3.74
   H2O + Pyridoxal 5-phosphate => phosphate + Pyridoxal  (cytosol)
   Genes: 295319.3.3707_16.peg or 295319.3.676_16.peg

10. Pyridoxal Kinase, EC 2.7.1.35
   ATP + Pyridoxal => ADP + H+ + Pyridoxal 5-phosphate  (cytosol)
   Genes: 295319.3.1438_11.peg or 295319.3.1865_11.peg

11. pyridoxine 5-phosphate oxidase (anaerboic, EC 1.4.3.5
   NAD+ + Pyridoxine 5-phosphate => H+ + NADH + Pyridoxal 5-phosphate  (cytosol)

12. 4-(phosphonooxy)threonine:NAD oxidoreductase
   NAD+ + O-Phospho-4-hydroxy-L-threonine <=> 3-Amino-2-oxopropyl phosphate + CO2 + NADH  (cytosol)
   Genes: SEEPA511_RS18860 or SEEPA511_RS18465

13. Pyridoxamine Kinase, EC 2.7.1.35
   ATP + Pyridoxamine => ADP + H+ + Pyridoxamine 5-phosphate  (cytosol)
   Genes: (SEEPA511_RS17105 or SEEPA511_RS11960) or (SEEPA511_RS19305 or WP_000241685.1)

14. Pyridoxamine 5-Phosphate Oxidase, EC 1.4.3.5
   H2O + O2 + Pyridoxamine 5-phosphate => Hydrogen peroxide + Ammonium + Pyridoxal 5-phosphate  (cytosol)
   Genes: SEEPA511_RS11950

15. Pyridoxine Kinase, EC 2.7.1.35
   ATP + Pyridoxine => ADP + H+ + Pyridoxine 5-phosphate  (cytosol)
   Genes: (SEEPA511_RS11960 or SEEPA511_RS17105) or (WP_000241685.1 or SEEPA511_RS19305)